Nucleotides and nucleic acids in an organism or community that the file does not name
Subsystem of bin_151 (msysbio/microbetag), a genome-scale metabolic model of an organism or community that the file does not name. It holds 8 reactions and 5 genes.
The model file names no subsystems; reactions are grouped by the subsystem or pathway that their identifiers have in BiGG, VMH, KEGG or MetaCyc, so a group may be only a fragment of its pathway.

reaction | equation | compartment | EC | gene rule | PMID
3NUCLE1: 3  nucleotidase  3  AMP | 3 AMP + H2O <-> Adenosine + Phosphate | cytosol | 3.1.3.6 | c_000001090296_1_1015__ | -
3NUCLE2: 3  nucleotidase  3  UMP | 3 UMP + H2O <-> Phosphate + Uridine | cytosol | 3.1.3.6 | c_000001090296_1_1015__ | -
3NUCLE3: 3  nucleotidase  3  cMP | 3 CMP + H2O <-> Cytidine + Phosphate | cytosol | 3.1.3.6 | c_000001090296_1_1015__ | -
3NUCLE4: 3  nucleotidase  guanosine 3  phosphate | Guanosine 3 phosphate + H2O <-> Guanosine + Phosphate | cytosol | 3.1.3.6 | c_000001090296_1_1015__ | -
ADADir: Deoxycytidine kinase | ATP + Deoxycytidine -> ADP + DCMP + H+ | cytosol | 2.7.1.145, 2.7.1.213, 2.7.1.74 | c_000000126883_217_843__ | -
PRFGS_1: Phosphoribosylformylglycinamidine synthase | ATP + N2-Formyl-N1-(5-phospho-D-ribosyl)glycinamide + L-Glutamine + H2O -> ADP + 2-(Formamido)-N1-(5-phospho-D-ribosyl)acetamidine + L-Glutamate + 2 H+ + Phosphate | cytosol | 6.3.5.3 | c_000000289413_1244_3454__ and c_000001083719_1_458__ | -
PRAIS_1: Phosphoribosylaminoimidazole synthetase | ATP + 2-(Formamido)-N1-(5-phospho-D-ribosyl)acetamidine -> ADP + 5-amino-1-(5-phospho-D-ribosyl)imidazole + H+ + Phosphate | cytosol | 6.3.3.1 | c_000000261226_2919_3792__ | -
URIC: Uricase | 2 H2O + O2 + Urate -> Allantoin + CO2 + Hydrogen peroxide | cytosol | 1.7.3.3 | - | -